L-proline biosynthesis I in an organism or community that the file does not name
Subsystem of output_orthofinder_from_LF82 (PaulineGHG/aucomana), a genome-scale metabolic model of an organism or community that the file does not name. It holds 3 reactions and 3 genes.

reaction | equation | compartment | EC | gene rule | PMID
glutamate 5-kinase | L-glutamate + ATP → γ-L-glutamyl 5-phosphate + ADP | cytosol | - | EC042_0303 | -
Gamma-glutamyl phosphate reductase | γ-L-glutamyl 5-phosphate + NADPH + H+ → NADP+ + L-glutamate-5-semialdehyde + phosphate | cytosol | - | EC042_0304 | -
Pyrroline-5-carboxylate reductase | (S)-1-pyrroline-5-carboxylate + NAD(P)H + 2 H+ → L-proline + NAD(P)+ | cytosol | - | EC042_0419 | -

Genes: EC042_0303, EC042_0304, EC042_0419